Peptide metabolism in Mycobacterium tuberculosis H37Rv
Subsystem of AGORA2 Mycobacterium tuberculosis H37Rv, a genome-scale metabolic model of Mycobacterium tuberculosis H37Rv, version 2.01. It holds 18 reactions and 5 genes.
Reactions are grouped by the subsystem they have in other AGORA2 strains.

- L-alanyl-L-aspartate + H2O ⇌ L-alanine + L-aspartate in the cytoplasm. Hydrolysis of L-alanyl-L-aspartate (EC 3.4.11.23), encoded by Mycobacterium_tuberculosis_H37Rv.RAST.CDS.800 or Mycobacterium_tuberculosis_H37Rv.RAST.CDS.3142 or Mycobacterium_tuberculosis_H37Rv.RAST.CDS.2427 or Mycobacterium_tuberculosis_H37Rv.RAST.CDS.2792 or Mycobacterium_tuberculosis_H37Rv.RAST.CDS.2719. MetaNetX MNXR63966.
- L-alanyl-L-glutamine + H2O ⇌ L-alanine + L-glutamine in the cytoplasm. Hydrolysis of L-alanyl-L-glutamine (EC 3.4.11.23), encoded by Mycobacterium_tuberculosis_H37Rv.RAST.CDS.800 or Mycobacterium_tuberculosis_H37Rv.RAST.CDS.3142 or Mycobacterium_tuberculosis_H37Rv.RAST.CDS.2427 or Mycobacterium_tuberculosis_H37Rv.RAST.CDS.2792 or Mycobacterium_tuberculosis_H37Rv.RAST.CDS.2719. MetaNetX MNXR63967.
- L-alanyl-L-glutamate + H2O ⇌ L-alanine + L-glutamate in the cytoplasm. Hydrolysis of L-alanyl-L-glutamate (EC 3.4.11.23), encoded by Mycobacterium_tuberculosis_H37Rv.RAST.CDS.800 or Mycobacterium_tuberculosis_H37Rv.RAST.CDS.3142 or Mycobacterium_tuberculosis_H37Rv.RAST.CDS.2427 or Mycobacterium_tuberculosis_H37Rv.RAST.CDS.2792 or Mycobacterium_tuberculosis_H37Rv.RAST.CDS.2719. MetaNetX MNXR46338.
- L-alanylglycine + H2O ⇌ L-alanine + Glycine in the cytoplasm. Hydrolysis of L-alanylglycine (EC 3.4.11.23), encoded by Mycobacterium_tuberculosis_H37Rv.RAST.CDS.3142 or Mycobacterium_tuberculosis_H37Rv.RAST.CDS.800 or Mycobacterium_tuberculosis_H37Rv.RAST.CDS.2427 or Mycobacterium_tuberculosis_H37Rv.RAST.CDS.2792 or Mycobacterium_tuberculosis_H37Rv.RAST.CDS.2719. MetaNetX MNXR63968.
- L-alanyl-L-histidine + H2O ⇌ L-alanine + L-histidine in the cytoplasm. Hydrolysis of L-alanyl-L-histidine (EC 3.4.11.23), encoded by Mycobacterium_tuberculosis_H37Rv.RAST.CDS.800 or Mycobacterium_tuberculosis_H37Rv.RAST.CDS.3142 or Mycobacterium_tuberculosis_H37Rv.RAST.CDS.2427 or Mycobacterium_tuberculosis_H37Rv.RAST.CDS.2792 or Mycobacterium_tuberculosis_H37Rv.RAST.CDS.2719. MetaNetX MNXR63969.
- L-alanyl-L-leucine + H2O ⇌ L-alanine + L-leucine in the cytoplasm. Hydrolysis of L-alanyl-L-leucine (EC 3.4.11.23), encoded by Mycobacterium_tuberculosis_H37Rv.RAST.CDS.800 or Mycobacterium_tuberculosis_H37Rv.RAST.CDS.3142 or Mycobacterium_tuberculosis_H37Rv.RAST.CDS.2427 or Mycobacterium_tuberculosis_H37Rv.RAST.CDS.2792 or Mycobacterium_tuberculosis_H37Rv.RAST.CDS.2719. MetaNetX MNXR14387.
- L-alanyl-L-threonine + H2O ⇌ L-alanine + L-threonine in the cytoplasm. Hydrolysis of L-alanyl-L-threonine (EC 3.4.11.23), encoded by Mycobacterium_tuberculosis_H37Rv.RAST.CDS.3142 or Mycobacterium_tuberculosis_H37Rv.RAST.CDS.800 or Mycobacterium_tuberculosis_H37Rv.RAST.CDS.2427 or Mycobacterium_tuberculosis_H37Rv.RAST.CDS.2792 or Mycobacterium_tuberculosis_H37Rv.RAST.CDS.2719. MetaNetX MNXR80879.
- H2O + L-methionyl-L-alanine ⇌ L-alanine + L-methionine in the cytoplasm. Hydrolysis of L-methionyl-L-alanine (EC 3.4.11.23), encoded by Mycobacterium_tuberculosis_H37Rv.RAST.CDS.3142 or Mycobacterium_tuberculosis_H37Rv.RAST.CDS.800 or Mycobacterium_tuberculosis_H37Rv.RAST.CDS.2427 or Mycobacterium_tuberculosis_H37Rv.RAST.CDS.2792 or Mycobacterium_tuberculosis_H37Rv.RAST.CDS.2719. MetaNetX MNXR80876.
- Glycyl-L-methionine + H2O ⇌ Glycine + L-methionine in the cytoplasm. Hydrolysis of Glycyl-L-methionine (EC 3.4.11.23), encoded by Mycobacterium_tuberculosis_H37Rv.RAST.CDS.800 or Mycobacterium_tuberculosis_H37Rv.RAST.CDS.3142 or Mycobacterium_tuberculosis_H37Rv.RAST.CDS.2427 or Mycobacterium_tuberculosis_H37Rv.RAST.CDS.2792 or Mycobacterium_tuberculosis_H37Rv.RAST.CDS.2719. MetaNetX MNXR63965.
- Glycyl-L-asparagine + H2O ⇌ L-asparagine + Glycine in the cytoplasm. Hydrolysis of Glycyl-L-asparagine (EC 3.4.11.23), encoded by Mycobacterium_tuberculosis_H37Rv.RAST.CDS.3142 or Mycobacterium_tuberculosis_H37Rv.RAST.CDS.800 or Mycobacterium_tuberculosis_H37Rv.RAST.CDS.2427 or Mycobacterium_tuberculosis_H37Rv.RAST.CDS.2792 or Mycobacterium_tuberculosis_H37Rv.RAST.CDS.2719. MetaNetX MNXR63971.
- Glycyl-L-aspartate + H2O ⇌ L-aspartate + Glycine in the cytoplasm. Hydrolysis of Glycyl-L-aspartate (EC 3.4.11.23), encoded by Mycobacterium_tuberculosis_H37Rv.RAST.CDS.800 or Mycobacterium_tuberculosis_H37Rv.RAST.CDS.3142 or Mycobacterium_tuberculosis_H37Rv.RAST.CDS.2427 or Mycobacterium_tuberculosis_H37Rv.RAST.CDS.2792 or Mycobacterium_tuberculosis_H37Rv.RAST.CDS.2719. MetaNetX MNXR63975.
- Glycyl-L-glutamine + H2O ⇌ L-glutamine + Glycine in the cytoplasm. Hydrolysis of Glycyl-L-glutamine (EC 3.4.11.23), encoded by Mycobacterium_tuberculosis_H37Rv.RAST.CDS.3142 or Mycobacterium_tuberculosis_H37Rv.RAST.CDS.800 or Mycobacterium_tuberculosis_H37Rv.RAST.CDS.2427 or Mycobacterium_tuberculosis_H37Rv.RAST.CDS.2792 or Mycobacterium_tuberculosis_H37Rv.RAST.CDS.2719. MetaNetX MNXR63972.
- Glycyl-L-glutamate + H2O ⇌ L-glutamate + Glycine in the cytoplasm. Hydrolysis of Glycyl-L-glutamate (EC 3.4.11.23), encoded by Mycobacterium_tuberculosis_H37Rv.RAST.CDS.3142 or Mycobacterium_tuberculosis_H37Rv.RAST.CDS.800 or Mycobacterium_tuberculosis_H37Rv.RAST.CDS.2427 or Mycobacterium_tuberculosis_H37Rv.RAST.CDS.2792 or Mycobacterium_tuberculosis_H37Rv.RAST.CDS.2719. MetaNetX MNXR63973.
- Glycylleucine + H2O ⇌ Glycine + L-leucine in the cytoplasm. Hydrolysis of Glycylleucine (EC 3.4.11.2), encoded by Mycobacterium_tuberculosis_H37Rv.RAST.CDS.800 or Mycobacterium_tuberculosis_H37Rv.RAST.CDS.3142 or Mycobacterium_tuberculosis_H37Rv.RAST.CDS.2427 or Mycobacterium_tuberculosis_H37Rv.RAST.CDS.2792 or Mycobacterium_tuberculosis_H37Rv.RAST.CDS.2719. MetaNetX MNXR100349.
- Glycylphenylalanine + H2O ⇌ Glycine + L-phenylalanine in the cytoplasm. Hydrolysis of Glycylphenylalanine (EC 3.4.11.2), encoded by Mycobacterium_tuberculosis_H37Rv.RAST.CDS.3142 or Mycobacterium_tuberculosis_H37Rv.RAST.CDS.800 or Mycobacterium_tuberculosis_H37Rv.RAST.CDS.2427 or Mycobacterium_tuberculosis_H37Rv.RAST.CDS.2792 or Mycobacterium_tuberculosis_H37Rv.RAST.CDS.2719. MetaNetX MNXR100357.
- Glycylproline + H2O ⇌ Glycine + L-proline in the cytoplasm. Hydrolysis of Prolylglycine (EC 3.4.13.18), encoded by Mycobacterium_tuberculosis_H37Rv.RAST.CDS.3142 or Mycobacterium_tuberculosis_H37Rv.RAST.CDS.800 or Mycobacterium_tuberculosis_H37Rv.RAST.CDS.2427 or Mycobacterium_tuberculosis_H37Rv.RAST.CDS.2792 or Mycobacterium_tuberculosis_H37Rv.RAST.CDS.2719. MetaNetX MNXR100360.
- Glycyl-L-tyrosine + H2O ⇌ Glycine + L-tyrosine in the cytoplasm. Hydrolysis of Glycyl-L-tyrosine (EC 3.4.11.23), encoded by Mycobacterium_tuberculosis_H37Rv.RAST.CDS.3142 or Mycobacterium_tuberculosis_H37Rv.RAST.CDS.800 or Mycobacterium_tuberculosis_H37Rv.RAST.CDS.2427 or Mycobacterium_tuberculosis_H37Rv.RAST.CDS.2792 or Mycobacterium_tuberculosis_H37Rv.RAST.CDS.2719. MetaNetX MNXR29607.
- Gly-Cys + H2O → L-cysteine + Glycine in the cytoplasm. Gly-Cys aminopeptidase, encoded by Mycobacterium_tuberculosis_H37Rv.RAST.CDS.800 or Mycobacterium_tuberculosis_H37Rv.RAST.CDS.3142 or Mycobacterium_tuberculosis_H37Rv.RAST.CDS.2427 or Mycobacterium_tuberculosis_H37Rv.RAST.CDS.2792 or Mycobacterium_tuberculosis_H37Rv.RAST.CDS.2719. MetaNetX MNXR29604.